Starch and sucrose metabolism in Campylobacter jejuni subsp. jejuni PT14
Subsystem of Path2Models BMID000000142063, a genome-scale metabolic model of Campylobacter jejuni subsp. jejuni PT14. It holds 3 reactions and 3 genes.
The model assigns no subsystems; reactions are grouped by the KEGG pathway of their KEGG reaction, so a group may be only a fragment of its pathway. Arrows are two-way because the pipeline did not curate directions.

reaction | equation | compartment | EC | gene rule | PMID
alpha-D-Glucose 6-phosphate ketol-isomerase | beta-D-fructofuranose 6-phosphate(2-) <-> alpha-D-glucose 6-phosphate(2-) | intracellular | 5.3.1.9 | A911_07390 | -
alpha-D-Glucose 1-phosphate 1,6-phosphomutase | alpha-D-glucose 6-phosphate(2-) <-> alpha-D-glucose 1-phosphate(2-) | intracellular | 5.4.2.10, 5.4.2.2, 5.4.2.5, 5.4.2.6, 5.4.2.8 | A911_06845 | -
UTP:alpha-D-glucose-1-phosphate uridylyltransferase | H(+) + diphosphate(3-) + UDP-D-glucose(2-) <-> H(+) + UTP (3-) + alpha-D-glucose 1-phosphate(2-) | intracellular | 2.7.7.9 | A911_07395 | -

Genes: A911_07390, A911_06845, A911_07395